A KEGG organism pathway
Organism: Klebsiella pneumoniae subsp. pneumoniae KPNIH27 (Prokaryotes > Bacteria > Enterobacteria > Klebsiella)
Derived from the reference map by orthology, which does not show that the pathway is active here.
Only part of this genome's gene assignments is listed here.

Genes:
cysE (KPNIH27_24395): serine O-acetyltransferase [K00640; EC 2.3.1.30]
KPNIH27_00775: UDP-N-acetyl-D-mannosaminuronic acid transferase [K02852; EC 2.4.1.180]
KPNIH27_17015: UDP-glucose lipid carrier transferase [K03606; EC 2.7.8.31]
KPNIH27_01850: ABC transporter substrate-binding protein [K11937]
KPNIH27_00765: 4-alpha-L-fucosyltransferase [K12582; EC 2.4.1.325]

This pathway is Exopolysaccharide biosynthesis - Klebsiella pneumoniae subsp. pneumoniae KPNIH27.
KEGG pathway kpz00543
Class: Metabolism > Glycan biosynthesis and metabolism
